Phenylalanine metabolism in Methanoplanus petrolearius (strain DSM 11571 / OCM 486 / SEBR 4847)
Subsystem of Path2Models BMID000000141694, a genome-scale metabolic model of Methanoplanus petrolearius (strain DSM 11571 / OCM 486 / SEBR 4847). It holds 7 reactions and 11 genes.
The model assigns no subsystems; reactions are grouped by the KEGG pathway of their KEGG reaction, so a group may be only a fragment of its pathway. Arrows are two-way because the pipeline did not curate directions.

reaction | equation | compartment | EC | gene rule | PMID
Phenylacetate:CoA ligase | diphosphate(3-) + AMP + phenylacetyl-CoA(4-) ⇌ CoA + ATP + phenylacetate | intracellular | 6.2.1.-, 6.2.1.30 | MPET_RS02035 or MPET_RS02040 or MetaCyc_GHOF_410_MONOMER or MetaCyc_GHOF_411_MONOMER | -
R09840 | H2O + phenylacetyl-CoA(4-) ⇌ H(+) + CoA + phenylacetate | intracellular | 3.1.2.- | MPET_RS12670 | -
L-Phenylalanine:2-oxoglutarate aminotransferase | 2-oxoglutarate + L-phenylalanine ⇌ keto-phenylpyruvate + L-glutamate | intracellular | 2.6.1.1, 2.6.1.24, 2.6.1.42, 2.6.1.5, 2.6.1.57, 2.6.1.58, 2.6.1.60, 2.6.1.7, 2.6.1.9 | hisC or MPET_RS01600 or MPET_RS06735 or MetaCyc_GHOF_323_MONOMER | -
L-phenylalanine:NAD+ oxidoreductase (deaminating) | H2O + NAD(+) + L-phenylalanine ⇌ H(+) + NADH(2-) + NH4(+) + keto-phenylpyruvate | intracellular | 1.4.1.20, 1.4.1.9 | MPET_RS01600 or MPET_RS06735 or hisC | -
acetaldehyde:NAD+ oxidoreductase (CoA-acetylating) | H(+) + NADH(2-) + acetyl-CoA(4-) ⇌ CoA + acetaldehyde + NAD(+) | intracellular | 1.2.1.10 | MetaCyc_GHOF_1993_MONOMER or MetaCyc_GHOF_2621_MONOMER | -
L-Phenylalanine:oxygen oxidoreductase (deaminating) | H2O + dioxygen + L-phenylalanine ⇌ NH4(+) + keto-phenylpyruvate + hydrogen peroxide | intracellular | 1.4.3.2 | MPET_RS01600 or MPET_RS06735 or hisC | -
L-phenylalanine:pyruvate aminotransferase | pyruvate + L-phenylalanine ⇌ keto-phenylpyruvate + L-alanine zwitterion | intracellular | 2.6.1.58 | MPET_RS01600 or MPET_RS06735 or hisC | -

Genes: MPET_RS02035, MPET_RS02040, MetaCyc_GHOF_410_MONOMER, MetaCyc_GHOF_411_MONOMER, hisC, MPET_RS01600, MPET_RS06735, MetaCyc_GHOF_323_MONOMER, MPET_RS12670, MetaCyc_GHOF_1993_MONOMER, MetaCyc_GHOF_2621_MONOMER